Sesquiterpenoid and triterpenoid biosynthesis in Myxococcus xanthus (strain DK 1622)
Subsystem of Path2Models BMID000000140860, a genome-scale metabolic model of Myxococcus xanthus (strain DK 1622). It holds 3 reactions and 1 gene.
The model assigns no subsystems; reactions are grouped by the KEGG pathway of their KEGG reaction, so a group may be only a fragment of its pathway. Arrows are two-way because the pipeline did not curate directions.

1. 2-trans,6-trans-farnesyl-diphosphate diphosphate-lyase [(1E,4S,5E,7R)-germacra-1(10),5-dien-11-ol-forming], EC 4.2.3.22, 4.2.3.23
   H2O + Farnesyl diphosphate <-> diphosphate(3-) + germacradienol  (intracellular)
   Genes: MXAN_RS30275
   KEGG R07647

2. germacradienol geosmin-lyase (acetone forming), EC 4.1.99.16
   (-)-geosmin + acetone <-> germacradienol + H2O  (intracellular)
   Genes: MXAN_RS30275
   KEGG R09487

3. 2-trans,6-trans-farnesyl-diphosphate diphosphate-lyase [(-)-Germacrene D-forming], EC 4.2.3.22, 4.2.3.75
   Farnesyl diphosphate <-> diphosphate(3-) + (-)-germacrene D  (intracellular)
   Genes: MXAN_RS30275
   KEGG R07648